1101_or_mb1_mdr_rdr_dp_mb2_lib_bz_fix (JorgeAEP/JorgeEspejel_MasterThesis): Glycerolipid metabolism
Organism: an organism or community that the file does not name
3 reactions and 12 genes.
The model file names no subsystems; reactions are grouped by the subsystem or pathway that their identifiers have in BiGG, VMH, KEGG or MetaCyc, so a group may be only a fragment of its pathway.

- D-Glyceraldehyde + H+ + NADPH ⇌ Glycerol + NADP+ in the cytosol. Alcohol dehydrogenase  glycerol  NADP (EC 1.1.1.2, 1.1.1.21, 1.1.1.372, 1.1.1.72), encoded by HAOEBK_00120 or HAOEBK_00215 or HAOEBK_00697 or HAOEBK_04513. Rhea 23592, 23593; KEGG R01041; MetaNetX MNXR95711.
- ATP + Dihydroxyacetone → ADP + Dihydroxyacetone phosphate + H+ in the cytosol. Dihydroxyacetone kinase (EC 2.7.1.29), encoded by HAOEBK_01033 or HAOEBK_01091 or HAOEBK_05405. Rhea 15773, 15774; KEGG R01011; MetaNetX MNXR97361.
- D-Glyceraldehyde + H2O + NAD+ → (R)-Glycerate + 2 H+ + NADH in the cytosol. D-Glyceraldehyde dehydrogenase (EC 1.2.1.3), encoded by HAOEBK_00227 or HAOEBK_01808 or HAOEBK_04717 or HAOEBK_04852 or HAOEBK_05259. Rhea 30783, 30784; KEGG R01752; MetaNetX MNXR100310.

Genes: HAOEBK_00120, HAOEBK_00215, HAOEBK_00697, HAOEBK_04513, HAOEBK_01033, HAOEBK_01091, HAOEBK_05405, HAOEBK_00227, HAOEBK_01808, HAOEBK_04717, HAOEBK_04852, HAOEBK_05259